Glycerophospholipid Metabolism in an organism or community that the file does not name (part 2 of 2)
Subsystem of iE2348C_1286 (pascalaldo/bigg_models_data), a genome-scale metabolic model of an organism or community that the file does not name. It holds 246 reactions and 24 genes.

124. 2-acyl-glycerophospho-ethanolamine acyltransferase (n-C18:1)
   octadecenoate (n-C18:1) + 2-Acyl-sn-glycero-3-phosphoethanolamine (n-C18:1) + ATP => Diphosphate + AMP + phosphatidylethanolamine (dioctadec-11-enoyl, n-C18:1)  (cytosol)
   Genes: E2348C_3106

125. 2-acyl-glycerophospho-glycerol acyltransferase (n-C18:1)
   octadecenoate (n-C18:1) + 2-Acyl-sn-glycero-3-phosphoglycerol (n-C18:1) + ATP => Diphosphate + Phosphatidylglycerol (dioctadec-11-enoyl, n-C18:1) + AMP  (cytosol)
   Genes: E2348C_3106

126. aldose reductase (acetol)
   H+ + Acetol + NADH => (R)-Propane-1,2-diol + NAD+  (cytosol)
   Genes: E2348C_4258

127. Glycerophosphodiester phosphodiesterase (Glycerophosphocholine), EC 3.1.4.2, 3.1.4.46
   H2O + sn-Glycero-3-phosphocholine => Choline + H+ + Glycerol 3-phosphate  (cytosol)
   Genes: E2348C_3689

128. Glycerophosphodiester phosphodiesterase (Glycerophosphocholine), EC 3.1.4.2, 3.1.4.46
   H2O + sn-Glycero-3-phosphocholine => Choline + Glycerol 3-phosphate + H+  (periplasm)
   Genes: E2348C_2382

129. Glycerophosphodiester phosphodiesterase (Glycerophosphoserine), EC 3.1.4.46
   H2O + Glycerophosphoserine => L-Serine + H+ + Glycerol 3-phosphate  (cytosol)
   Genes: E2348C_3689

130. Glycerophosphodiester phosphodiesterase (Glycerophosphoserine), EC 3.1.4.46
   H2O + Glycerophosphoserine => Glycerol 3-phosphate + L-Serine + H+  (periplasm)
   Genes: E2348C_2382

131. Glycerophosphodiester phosphodiesterase (Glycerophosphoinositol), EC 3.1.4.44
   H2O + sn-Glycero-3-phospho-1-inositol => H+ + myo-Inositol + Glycerol 3-phosphate  (cytosol)
   Genes: E2348C_3689

132. Glycerophosphodiester phosphodiesterase (Glycerophosphoinositol), EC 3.1.4.44
   H2O + sn-Glycero-3-phospho-1-inositol => myo-Inositol + Glycerol 3-phosphate + H+  (periplasm)
   Genes: E2348C_2382

133. Lysophospholipase L2 (2-acylglycerophosphotidate, n-C12:0), EC 3.1.1.5
   H2O + 2-dodecanoyl-sn-glycerol 3-phosphate => 2 H+ + Dodecanoate (n-C12:0) + Glycerol 3-phosphate  (cytosol)
   Genes: E2348C_4126

134. Lysophospholipase L2 (2-acylglycerophosphotidate, n-C14:0), EC 3.1.1.5
   H2O + 2-tetradecanoyl-sn-glycerol 3-phosphate => 2 H+ + tetradecanoate (n-C14:0) + Glycerol 3-phosphate  (cytosol)
   Genes: E2348C_4126

135. Lysophospholipase L2 (2-acylglycerophosphotidate, n-C14:1), EC 3.1.1.5
   H2O + 2-tetradec-7-enoyl-sn-glycerol 3-phosphate => 2 H+ + tetradecenoate (n-C14:1) + Glycerol 3-phosphate  (cytosol)
   Genes: E2348C_4126

136. Lysophospholipase L2 (2-acylglycerophosphotidate, n-C16:0), EC 3.1.1.5
   2-hexadecanoyl-sn-glycerol 3-phosphate + H2O => 2 H+ + Hexadecanoate (n-C16:0) + Glycerol 3-phosphate  (cytosol)
   Genes: E2348C_4126

137. Lysophospholipase L2 (2-acylglycerophosphotidate, n-C16:1)
   2-hexadec-9-enoyl-sn-glycerol 3-phosphate + H2O => 2 H+ + Hexadecenoate (n-C16:1) + Glycerol 3-phosphate  (cytosol)
   Genes: E2348C_4126

138. Lysophospholipase L2 (2-acylglycerophosphotidate, n-C18:0), EC 3.1.1.5
   H2O + 2-octadecanoyl-sn-glycerol 3-phosphate => 2 H+ + octadecanoate (n-C18:0) + Glycerol 3-phosphate  (cytosol)
   Genes: E2348C_4126

139. Lysophospholipase L2 (2-acylglycerophosphotidate, n-C18:1)
   H2O + 2-octadec-11-enoyl-sn-glycerol 3-phosphate => 2 H+ + octadecenoate (n-C18:1) + Glycerol 3-phosphate  (cytosol)
   Genes: E2348C_4126

140. Lysophospholipase L2 (2-acylglycerophosphoethanolamine, n-C12:0)
   H2O + 2-Acyl-sn-glycero-3-phosphoethanolamine (n-C12:0) => H+ + sn-Glycero-3-phosphoethanolamine + Dodecanoate (n-C12:0)  (cytosol)
   Genes: E2348C_4126

141. Lysophospholipase L2 (2-acylglycerophosphoethanolamine, n-C14:0)
   2-Acyl-sn-glycero-3-phosphoethanolamine (n-C14:0) + H2O => sn-Glycero-3-phosphoethanolamine + H+ + tetradecanoate (n-C14:0)  (cytosol)
   Genes: E2348C_4126

142. Lysophospholipase L2 (2-acylglycerophosphoethanolamine, n-C14:1)
   2-Acyl-sn-glycero-3-phosphoethanolamine (n-C14:1) + H2O => H+ + sn-Glycero-3-phosphoethanolamine + tetradecenoate (n-C14:1)  (cytosol)
   Genes: E2348C_4126

143. Lysophospholipase L2 (2-acylglycerophosphoethanolamine, n-C16:0), EC 3.1.1.5
   H2O + 2-Acyl-sn-glycero-3-phosphoethanolamine (n-C16:0) => H+ + sn-Glycero-3-phosphoethanolamine + Hexadecanoate (n-C16:0)  (cytosol)
   Genes: E2348C_4126

144. Lysophospholipase L2 (2-acylglycerophosphoethanolamine, n-C16:1)
   H2O + 2-Acyl-sn-glycero-3-phosphoethanolamine (n-C16:1) => H+ + Hexadecenoate (n-C16:1) + sn-Glycero-3-phosphoethanolamine  (cytosol)
   Genes: E2348C_4126

145. Lysophospholipase L2 (2-acylglycerophosphoethanolamine, n-C18:0), EC 3.1.1.5
   H2O + 2-Acyl-sn-glycero-3-phosphoethanolamine (n-C18:0) => H+ + sn-Glycero-3-phosphoethanolamine + octadecanoate (n-C18:0)  (cytosol)
   Genes: E2348C_4126

146. Lysophospholipase L2 (2-acylglycerophosphoethanolamine, n-C18:1)
   H2O + 2-Acyl-sn-glycero-3-phosphoethanolamine (n-C18:1) => H+ + octadecenoate (n-C18:1) + sn-Glycero-3-phosphoethanolamine  (cytosol)
   Genes: E2348C_4126

147. Lysophospholipase L2 (2-acylglycerophosphoglycerol, n-C12:0)
   H2O + 2-Acyl-sn-glycero-3-phosphoglycerol (n-C12:0) => H+ + Glycerophosphoglycerol + Dodecanoate (n-C12:0)  (cytosol)
   Genes: E2348C_4126

148. Lysophospholipase L2 (2-acylglycerophosphoglycerol, n-C14:0)
   H2O + 2-Acyl-sn-glycero-3-phosphoglycerol (n-C14:0) => H+ + tetradecanoate (n-C14:0) + Glycerophosphoglycerol  (cytosol)
   Genes: E2348C_4126

149. Lysophospholipase L2 (2-acylglycerophosphoglycerol, n-C14:1)
   H2O + 2-Acyl-sn-glycero-3-phosphoglycerol (n-C14:1) => H+ + Glycerophosphoglycerol + tetradecenoate (n-C14:1)  (cytosol)
   Genes: E2348C_4126

150. Lysophospholipase L2 (2-acylglycerophosphoglycerol, n-C16:0)
   H2O + 2-Acyl-sn-glycero-3-phosphoglycerol (n-C16:0) => H+ + Glycerophosphoglycerol + Hexadecanoate (n-C16:0)  (cytosol)
   Genes: E2348C_4126

151. Lysophospholipase L2 (2-acylglycerophosphoglycerol, n-C16:1)
   H2O + 2-Acyl-sn-glycero-3-phosphoglycerol (n-C16:1) => H+ + Hexadecenoate (n-C16:1) + Glycerophosphoglycerol  (cytosol)
   Genes: E2348C_4126

152. Lysophospholipase L2 (2-acylglycerophosphoglycerol, n-C18:0)
   H2O + 2-Acyl-sn-glycero-3-phosphoglycerol (n-C18:0) => H+ + Glycerophosphoglycerol + octadecanoate (n-C18:0)  (cytosol)
   Genes: E2348C_4126

153. Lysophospholipase L2 (2-acylglycerophosphoglycerol, n-C18:1)
   H2O + 2-Acyl-sn-glycero-3-phosphoglycerol (n-C18:1) => octadecenoate (n-C18:1) + H+ + Glycerophosphoglycerol  (cytosol)
   Genes: E2348C_4126

154. phosphatidylglycerol phosphate phosphatase (periplasm, n-C14:0), EC 3.1.3.27
   H2O + Phosphatidylglycerophosphate (didodecanoyl, n-C12:0) => Phosphate + Phosphatidylglycerol (didodecanoyl, n-C12:0)  (periplasm)
   Genes: E2348C_0353 or E2348C_1470

155. cardiolipin synthase (periplasmic, n-C12:0)
   2 Phosphatidylglycerol (didodecanoyl, n-C12:0) <=> cardiolipin (tetradodecanoyl, n-C12:0) + Glycerol  (periplasm)
   Genes: E2348C_0741 or E2348C_1375

156. cardiolipin hydrolase (periplasm, n-C12:0)
   H2O + cardiolipin (tetradodecanoyl, n-C12:0) => 1,2-didodecanoyl-sn-glycerol 3-phosphate + H+ + Phosphatidylglycerol (didodecanoyl, n-C12:0)  (periplasm)

157. Phosphatidate phosphatase (periplasmic, n-C12:0)
   1,2-didodecanoyl-sn-glycerol 3-phosphate + H2O => 1,2-Diacyl-sn-glycerol (didodecanoyl, n-C12:0) + Phosphate  (periplasm)
   Genes: E2348C_1470

158. Phospholipase A1 (phosphatidate, n-C12:0) (periplasm), EC 3.1.1.32
   1,2-didodecanoyl-sn-glycerol 3-phosphate + H2O => Dodecanoate (n-C12:0) + 2-dodecanoyl-sn-glycerol 3-phosphate  (periplasm)
   Genes: E2348C_4121

159. Phospholipase A2 (phosphatidate, n-C12:0) (periplasm), EC 3.1.1.4
   1,2-didodecanoyl-sn-glycerol 3-phosphate + H2O => Dodecanoate (n-C12:0) + 1-dodecanoyl-sn-glycerol 3-phosphate + H+  (periplasm)
   Genes: E2348C_4121

160. Lysophospholipase L1 (2-acylglycerophosphotidate, n-C12:0) (periplasm), EC 3.1.1.5
   H2O + 1-dodecanoyl-sn-glycerol 3-phosphate => Dodecanoate (n-C12:0) + Glycerol 3-phosphate + H+  (periplasm)
   Genes: E2348C_0433

161. Phospholipase A1 (phosphatidylglycerol, n-C12:0) (periplasm)
   H2O + Phosphatidylglycerol (didodecanoyl, n-C12:0) => Dodecanoate (n-C12:0) + 2-Acyl-sn-glycero-3-phosphoglycerol (n-C12:0) + H+  (periplasm)
   Genes: E2348C_4121

162. Phospholipase A2 (phosphatidylglycerol, n-C12:0) (periplasm)
   H2O + Phosphatidylglycerol (didodecanoyl, n-C12:0) => 1-Acyl-sn-glycero-3-phosphoglycerol (n-C12:0) + Dodecanoate (n-C12:0) + H+  (periplasm)
   Genes: E2348C_4121

163. Lysophospholipase L1 (2-acylglycerophosphoglycerol, n-C12:0) (periplasm)
   H2O + 1-Acyl-sn-glycero-3-phosphoglycerol (n-C12:0) => Glycerophosphoglycerol + Dodecanoate (n-C12:0) + H+  (periplasm)
   Genes: E2348C_0433

164. Glycerophosphodiester phosphodiesterase (Glycerophosphoglycerol), EC 3.1.4.46
   H2O + Glycerophosphoglycerol => Glycerol + Glycerol 3-phosphate + H+  (periplasm)
   Genes: E2348C_2382

165. cardiolipin synthase (periplasmic, n-C14:0)
   2 Phosphatidylglycerol (ditetradecanoyl, n-C14:0) <=> cardiolipin (tetratetradecanoyl, n-C14:0) + Glycerol  (periplasm)
   Genes: E2348C_1375 or E2348C_0741

166. cardiolipin hydrolase (periplasm, n-C14:0)
   cardiolipin (tetratetradecanoyl, n-C14:0) + H2O => 1,2-ditetradecanoyl-sn-glycerol 3-phosphate + Phosphatidylglycerol (ditetradecanoyl, n-C14:0) + H+  (periplasm)

167. Phosphatidate phosphatase (periplasmic, n-C14:0)
   H2O + 1,2-ditetradecanoyl-sn-glycerol 3-phosphate => Phosphate + 1,2-Diacyl-sn-glycerol (ditetradecanoyl, n-C14:0)  (periplasm)
   Genes: E2348C_1470

168. Phospholipase A1 (phosphatidate, n-C14:0) (periplasm), EC 3.1.1.32
   1,2-ditetradecanoyl-sn-glycerol 3-phosphate + H2O => tetradecanoate (n-C14:0) + 2-tetradecanoyl-sn-glycerol 3-phosphate  (periplasm)
   Genes: E2348C_4121

169. Phospholipase A2 (phosphatidate, n-C14:0) (periplasm), EC 3.1.1.4
   H2O + 1,2-ditetradecanoyl-sn-glycerol 3-phosphate => 1-tetradecanoyl-sn-glycerol 3-phosphate + tetradecanoate (n-C14:0) + H+  (periplasm)
   Genes: E2348C_4121

170. Lysophospholipase L1 (2-acylglycerophosphotidate, n-C14:0) (periplasm), EC 3.1.1.5
   1-tetradecanoyl-sn-glycerol 3-phosphate + H2O => tetradecanoate (n-C14:0) + Glycerol 3-phosphate + H+  (periplasm)
   Genes: E2348C_0433

171. Phospholipase A1 (phosphatidylglycerol, n-C14:0) (periplasm)
   H2O + Phosphatidylglycerol (ditetradecanoyl, n-C14:0) => tetradecanoate (n-C14:0) + 2-Acyl-sn-glycero-3-phosphoglycerol (n-C14:0) + H+  (periplasm)
   Genes: E2348C_4121

172. Phospholipase A2 (phosphatidylglycerol, n-C14:0) (periplasm)
   H2O + Phosphatidylglycerol (ditetradecanoyl, n-C14:0) => tetradecanoate (n-C14:0) + 1-Acyl-sn-glycero-3-phosphoglycerol (n-C14:0) + H+  (periplasm)
   Genes: E2348C_4121

173. Lysophospholipase L1 (2-acylglycerophosphoglycerol, n-C14:0) (periplasm)
   H2O + 1-Acyl-sn-glycero-3-phosphoglycerol (n-C14:0) => Glycerophosphoglycerol + tetradecanoate (n-C14:0) + H+  (periplasm)
   Genes: E2348C_0433

174. cardiolipin synthase (periplasmic, n-C14:1)
   2 Phosphatidylglycerol (ditetradec-7-enoyl, n-C14:1) <=> cardiolipin (tetratetradec-7-enoyl, n-C14:1) + Glycerol  (periplasm)
   Genes: E2348C_0741 or E2348C_1375

175. cardiolipin hydrolase (periplasm, n-C14:1)
   H2O + cardiolipin (tetratetradec-7-enoyl, n-C14:1) => 1,2-ditetradec-7-enoyl-sn-glycerol 3-phosphate + Phosphatidylglycerol (ditetradec-7-enoyl, n-C14:1) + H+  (periplasm)

176. Phosphatidate phosphatase (periplasmic, n-C14:1)
   H2O + 1,2-ditetradec-7-enoyl-sn-glycerol 3-phosphate => 1,2-Diacyl-sn-glycerol (ditetradec-7-enoyl, n-C14:1) + Phosphate  (periplasm)
   Genes: E2348C_1470

177. Phospholipase A1 (phosphatidate, n-C14:1) (periplasm), EC 3.1.1.32
   H2O + 1,2-ditetradec-7-enoyl-sn-glycerol 3-phosphate => 2-tetradec-7-enoyl-sn-glycerol 3-phosphate + tetradecenoate (n-C14:1)  (periplasm)
   Genes: E2348C_4121

178. Phospholipase A2 (phosphatidate, n-C14:1) (periplasm), EC 3.1.1.4
   H2O + 1,2-ditetradec-7-enoyl-sn-glycerol 3-phosphate => 1-tetradec-7-enoyl-sn-glycerol 3-phosphate + H+ + tetradecenoate (n-C14:1)  (periplasm)
   Genes: E2348C_4121

179. Lysophospholipase L1 (2-acylglycerophosphotidate, n-C14:1) (periplasm), EC 3.1.1.5
   1-tetradec-7-enoyl-sn-glycerol 3-phosphate + H2O => tetradecenoate (n-C14:1) + Glycerol 3-phosphate + H+  (periplasm)
   Genes: E2348C_0433

180. Phospholipase A1 (phosphatidylglycerol, n-C14:1) (periplasm)
   H2O + Phosphatidylglycerol (ditetradec-7-enoyl, n-C14:1) => 2-Acyl-sn-glycero-3-phosphoglycerol (n-C14:1) + H+ + tetradecenoate (n-C14:1)  (periplasm)
   Genes: E2348C_4121

181. Phospholipase A2 (phosphatidylglycerol, n-C14:1) (periplasm)
   H2O + Phosphatidylglycerol (ditetradec-7-enoyl, n-C14:1) => H+ + tetradecenoate (n-C14:1) + 1-Acyl-sn-glycero-3-phosphoglycerol (n-C14:1)  (periplasm)
   Genes: E2348C_4121

182. Lysophospholipase L1 (2-acylglycerophosphoglycerol, n-C14:1) (periplasm)
   H2O + 1-Acyl-sn-glycero-3-phosphoglycerol (n-C14:1) => H+ + Glycerophosphoglycerol + tetradecenoate (n-C14:1)  (periplasm)
   Genes: E2348C_0433

183. cardiolipin synthase (periplasmic, n-C16:0)
   2 Phosphatidylglycerol (dihexadecanoyl, n-C16:0) <=> cardiolipin (tetrahexadecanoyl, n-C16:0) + Glycerol  (periplasm)
   Genes: E2348C_0741 or E2348C_1375

184. cardiolipin hydrolase (periplasm, n-C16:0)
   H2O + cardiolipin (tetrahexadecanoyl, n-C16:0) => 1,2-dihexadecanoyl-sn-glycerol 3-phosphate + Phosphatidylglycerol (dihexadecanoyl, n-C16:0) + H+  (periplasm)

185. Phosphatidate phosphatase (periplasmic, n-C16:0), EC 3.1.3.4
   H2O + 1,2-dihexadecanoyl-sn-glycerol 3-phosphate => Phosphate + 1,2-Diacyl-sn-glycerol (dihexadecanoyl, n-C16:0)  (periplasm)
   Genes: E2348C_1470

186. Phospholipase A1 (phosphatidate, n-C16:0) (periplasm), EC 3.1.1.32
   H2O + 1,2-dihexadecanoyl-sn-glycerol 3-phosphate => Hexadecanoate (n-C16:0) + 2-hexadecanoyl-sn-glycerol 3-phosphate  (periplasm)
   Genes: E2348C_4121

187. Phospholipase A2 (phosphatidate, n-C16:0) (periplasm), EC 3.1.1.4
   1,2-dihexadecanoyl-sn-glycerol 3-phosphate + H2O => Hexadecanoate (n-C16:0) + 1-hexadecanoyl-sn-glycerol 3-phosphate + H+  (periplasm)
   Genes: E2348C_4121

188. Lysophospholipase L1 (2-acylglycerophosphotidate, n-C16:0) (periplasm), EC 3.1.1.5
   H2O + 1-hexadecanoyl-sn-glycerol 3-phosphate => Hexadecanoate (n-C16:0) + Glycerol 3-phosphate + H+  (periplasm)
   Genes: E2348C_0433

189. Phospholipase A1 (phosphatidylglycerol, n-C16:0) (periplasm)
   H2O + Phosphatidylglycerol (dihexadecanoyl, n-C16:0) => Hexadecanoate (n-C16:0) + 2-Acyl-sn-glycero-3-phosphoglycerol (n-C16:0) + H+  (periplasm)
   Genes: E2348C_4121

190. Phospholipase A2 (phosphatidylglycerol, n-C16:0) (periplasm)
   H2O + Phosphatidylglycerol (dihexadecanoyl, n-C16:0) => Hexadecanoate (n-C16:0) + 1-Acyl-sn-glycero-3-phosphoglycerol (n-C16:0) + H+  (periplasm)
   Genes: E2348C_4121

191. Lysophospholipase L1 (2-acylglycerophosphoglycerol, n-C16:0) (periplasm)
   H2O + 1-Acyl-sn-glycero-3-phosphoglycerol (n-C16:0) => Hexadecanoate (n-C16:0) + Glycerophosphoglycerol + H+  (periplasm)
   Genes: E2348C_0433

192. cardiolipin synthase (periplasmic, n-C16:1)
   2 Phosphatidylglycerol (dihexadec-9-enoyl, n-C16:1) <=> cardiolipin (tetrahexadec-9-enoyl, n-C16:1) + Glycerol  (periplasm)
   Genes: E2348C_1375 or E2348C_0741

193. cardiolipin hydrolase (periplasm, n-C16:1)
   H2O + cardiolipin (tetrahexadec-9-enoyl, n-C16:1) => Phosphatidylglycerol (dihexadec-9-enoyl, n-C16:1) + 1,2-dihexadec-9-enoyl-sn-glycerol 3-phosphate + H+  (periplasm)

194. Phosphatidate phosphatase (periplasmic, n-C16:1)
   H2O + 1,2-dihexadec-9-enoyl-sn-glycerol 3-phosphate => 1,2-Diacyl-sn-glycerol (dihexadec-9-enoyl, n-C16:1) + Phosphate  (periplasm)
   Genes: E2348C_1470

195. Phospholipase A1 (phosphatidate, n-C16:1) (periplasm)
   H2O + 1,2-dihexadec-9-enoyl-sn-glycerol 3-phosphate => Hexadecenoate (n-C16:1) + 2-hexadec-9-enoyl-sn-glycerol 3-phosphate  (periplasm)
   Genes: E2348C_4121

196. Phospholipase A2 (phosphatidate, n-C16:1) (periplasm)
   H2O + 1,2-dihexadec-9-enoyl-sn-glycerol 3-phosphate => Hexadecenoate (n-C16:1) + 1-hexadec-9-enoyl-sn-glycerol 3-phosphate + H+  (periplasm)
   Genes: E2348C_4121

197. Lysophospholipase L1 (2-acylglycerophosphotidate, n-C16:1) (periplasm)
   H2O + 1-hexadec-9-enoyl-sn-glycerol 3-phosphate => Hexadecenoate (n-C16:1) + Glycerol 3-phosphate + H+  (periplasm)
   Genes: E2348C_0433

198. Phospholipase A1 (phosphatidylglycerol, n-C16:1) (periplasm)
   Phosphatidylglycerol (dihexadec-9-enoyl, n-C16:1) + H2O => Hexadecenoate (n-C16:1) + 2-Acyl-sn-glycero-3-phosphoglycerol (n-C16:1) + H+  (periplasm)
   Genes: E2348C_4121

199. Phospholipase A2 (phosphatidylglycerol, n-C16:1) (periplasm)
   Phosphatidylglycerol (dihexadec-9-enoyl, n-C16:1) + H2O => Hexadecenoate (n-C16:1) + H+ + 1-Acyl-sn-glycero-3-phosphoglycerol (n-C16:1)  (periplasm)
   Genes: E2348C_4121

200. Lysophospholipase L1 (2-acylglycerophosphoglycerol, n-C16:1) (periplasm)
   H2O + 1-Acyl-sn-glycero-3-phosphoglycerol (n-C16:1) => Hexadecenoate (n-C16:1) + Glycerophosphoglycerol + H+  (periplasm)
   Genes: E2348C_0433

201. cardiolipin synthase (periplasmic, n-C18:0)
   2 Phosphatidylglycerol (dioctadecanoyl, n-C18:0) <=> cardiolipin (tetraoctadecanoyl, n-C18:0) + Glycerol  (periplasm)
   Genes: E2348C_0741 or E2348C_1375

202. cardiolipin hydrolase (periplasm, n-C18:0)
   H2O + cardiolipin (tetraoctadecanoyl, n-C18:0) => Phosphatidylglycerol (dioctadecanoyl, n-C18:0) + 1,2-dioctadecanoyl-sn-glycerol 3-phosphate + H+  (periplasm)

203. Phosphatidate phosphatase (periplasmic, n-C18:0)
   H2O + 1,2-dioctadecanoyl-sn-glycerol 3-phosphate => 1,2-Diacyl-sn-glycerol (dioctadecanoyl, n-C18:0) + Phosphate  (periplasm)
   Genes: E2348C_1470

204. Phospholipase A1 (phosphatidate, n-C18:0) (periplasm), EC 3.1.1.32
   H2O + 1,2-dioctadecanoyl-sn-glycerol 3-phosphate => 2-octadecanoyl-sn-glycerol 3-phosphate + octadecanoate (n-C18:0)  (periplasm)
   Genes: E2348C_4121

205. Phospholipase A2 (phosphatidate, n-C18:0) (periplasm), EC 3.1.1.4
   H2O + 1,2-dioctadecanoyl-sn-glycerol 3-phosphate => octadecanoate (n-C18:0) + 1-octadecanoyl-sn-glycerol 3-phosphate + H+  (periplasm)
   Genes: E2348C_4121

206. Lysophospholipase L1 (2-acylglycerophosphotidate, n-C18:0) (periplasm), EC 3.1.1.5
   H2O + 1-octadecanoyl-sn-glycerol 3-phosphate => Glycerol 3-phosphate + octadecanoate (n-C18:0) + H+  (periplasm)
   Genes: E2348C_0433

207. Phospholipase A1 (phosphatidylglycerol, n-C18:0) (periplasm)
   H2O + Phosphatidylglycerol (dioctadecanoyl, n-C18:0) => octadecanoate (n-C18:0) + 2-Acyl-sn-glycero-3-phosphoglycerol (n-C18:0) + H+  (periplasm)
   Genes: E2348C_4121

208. Phospholipase A2 (phosphatidylglycerol, n-C18:0) (periplasm)
   H2O + Phosphatidylglycerol (dioctadecanoyl, n-C18:0) => octadecanoate (n-C18:0) + H+ + 1-Acyl-sn-glycero-3-phosphoglycerol (n-C18:0)  (periplasm)
   Genes: E2348C_4121

209. Lysophospholipase L1 (2-acylglycerophosphoglycerol, n-C18:0) (periplasm)
   H2O + 1-Acyl-sn-glycero-3-phosphoglycerol (n-C18:0) => Glycerophosphoglycerol + octadecanoate (n-C18:0) + H+  (periplasm)
   Genes: E2348C_0433

210. cardiolipin synthase (periplasmic, n-C18:1)
   2 Phosphatidylglycerol (dioctadec-11-enoyl, n-C18:1) <=> Glycerol + cardiolipin (tetraoctadec-11-enoyl, n-C18:1)  (periplasm)
   Genes: E2348C_0741 or E2348C_1375

211. cardiolipin hydrolase (periplasm, n-C18:1)
   H2O + cardiolipin (tetraoctadec-11-enoyl, n-C18:1) => Phosphatidylglycerol (dioctadec-11-enoyl, n-C18:1) + 1,2-dioctadec-11-enoyl-sn-glycerol 3-phosphate + H+  (periplasm)

212. Phosphatidate phosphatase (periplasmic, n-C18:1)
   H2O + 1,2-dioctadec-11-enoyl-sn-glycerol 3-phosphate => 1,2-Diacyl-sn-glycerol (dioctadec-11-enoyl, n-C18:1) + Phosphate  (periplasm)
   Genes: E2348C_1470

213. Phospholipase A1 (phosphatidate, n-C18:1) (periplasm)
   H2O + 1,2-dioctadec-11-enoyl-sn-glycerol 3-phosphate => octadecenoate (n-C18:1) + 2-octadec-11-enoyl-sn-glycerol 3-phosphate  (periplasm)
   Genes: E2348C_4121

214. Phospholipase A2 (phosphatidate, n-C18:1) (periplasm)
   1,2-dioctadec-11-enoyl-sn-glycerol 3-phosphate + H2O => octadecenoate (n-C18:1) + 1-octadec-11-enoyl-sn-glycerol 3-phosphate + H+  (periplasm)
   Genes: E2348C_4121

215. Lysophospholipase L1 (2-acylglycerophosphotidate, n-C18:1) (periplasm)
   H2O + 1-octadec-11-enoyl-sn-glycerol 3-phosphate => octadecenoate (n-C18:1) + Glycerol 3-phosphate + H+  (periplasm)
   Genes: E2348C_0433

216. Phospholipase A1 (phosphatidylglycerol, n-C18:1) (periplasm)
   Phosphatidylglycerol (dioctadec-11-enoyl, n-C18:1) + H2O => octadecenoate (n-C18:1) + 2-Acyl-sn-glycero-3-phosphoglycerol (n-C18:1) + H+  (periplasm)
   Genes: E2348C_4121

217. Phospholipase A2 (phosphatidylglycerol, n-C18:1) (periplasm)
   Phosphatidylglycerol (dioctadec-11-enoyl, n-C18:1) + H2O => 1-Acyl-sn-glycero-3-phosphoglycerol (n-C18:1) + octadecenoate (n-C18:1) + H+  (periplasm)
   Genes: E2348C_4121

218. Lysophospholipase L1 (2-acylglycerophosphoglycerol, n-C18:1) (periplasm)
   H2O + 1-Acyl-sn-glycero-3-phosphoglycerol (n-C18:1) => Glycerophosphoglycerol + octadecenoate (n-C18:1) + H+  (periplasm)
   Genes: E2348C_0433

219. phosphatidylglycerol phosphate phosphatase (periplasm, n-C14:0)
   Phosphatidylglycerophosphate (ditetradecanoyl, n-C14:0) + H2O => Phosphate + Phosphatidylglycerol (ditetradecanoyl, n-C14:0)  (periplasm)
   Genes: E2348C_0353 or E2348C_1470

220. phosphatidylglycerol phosphate phosphatase (periplasm, n-C14:1)
   H2O + Phosphatidylglycerophosphate (ditetradec-7-enoyl, n-C14:1) => Phosphatidylglycerol (ditetradec-7-enoyl, n-C14:1) + Phosphate  (periplasm)
   Genes: E2348C_0353 or E2348C_1470

221. phosphatidylglycerol phosphate phosphatase (periplasm, n-C16:0), EC 3.1.3.27
   H2O + Phosphatidylglycerophosphate (dihexadecanoyl, n-C16:0) => Phosphatidylglycerol (dihexadecanoyl, n-C16:0) + Phosphate  (periplasm)
   Genes: E2348C_0353 or E2348C_1470

222. phosphatidylglycerol phosphate phosphatase (periplasm, n-C16:1), EC 3.1.3.27
   Phosphatidylglycerophosphate (dihexadec-9-enoyl, n-C16:1) + H2O => Phosphatidylglycerol (dihexadec-9-enoyl, n-C16:1) + Phosphate  (periplasm)
   Genes: E2348C_0353 or E2348C_1470

223. phosphatidylglycerol phosphate phosphatase (periplasm, n-C18:0), EC 3.1.3.27
   Phosphatidylglycerophosphate (dioctadecanoyl, n-C18:0) + H2O => Phosphate + Phosphatidylglycerol (dioctadecanoyl, n-C18:0)  (periplasm)
   Genes: E2348C_0353 or E2348C_1470

224. phosphatidylglycerol phosphate phosphatase (periplasm, n-C18:1), EC 3.1.3.27
   H2O + Phosphatidylglycerophosphate (dioctadec-11-enoyl, n-C18:1) => Phosphatidylglycerol (dioctadec-11-enoyl, n-C18:1) + Phosphate  (periplasm)
   Genes: E2348C_0353 or E2348C_1470

225. Phospholipase A1 (phosphatidylethanolamine, n-C12:0) (periplasm)
   phosphatidylethanolamine (didodecanoyl, n-C12:0) + H2O => 2-Acyl-sn-glycero-3-phosphoethanolamine (n-C12:0) + Dodecanoate (n-C12:0) + H+  (periplasm)
   Genes: E2348C_4121

226. Phospholipase A1 (phosphatidylethanolamine, n-C14:0) (periplasm)
   phosphatidylethanolamine (ditetradecanoyl, n-C14:0) + H2O => 2-Acyl-sn-glycero-3-phosphoethanolamine (n-C14:0) + tetradecanoate (n-C14:0) + H+  (periplasm)
   Genes: E2348C_4121

227. Phospholipase A1 (phosphatidylethanolamine, n-C14:1) (periplasm)
   H2O + phosphatidylethanolamine (ditetradec-7-enoyl, n-C14:1) => H+ + tetradecenoate (n-C14:1) + 2-Acyl-sn-glycero-3-phosphoethanolamine (n-C14:1)  (periplasm)
   Genes: E2348C_4121

228. Phospholipase A1 (phosphatidylethanolamine, n-C16:0) (periplasm), EC 3.1.1.32
   H2O + phosphatidylethanolamine (dihexadecanoyl, n-C16:0) => Hexadecanoate (n-C16:0) + 2-Acyl-sn-glycero-3-phosphoethanolamine (n-C16:0) + H+  (periplasm)
   Genes: E2348C_4121

229. Phospholipase A1 (phosphatidylethanolamine, n-C16:1) (periplasm)
   H2O + phosphatidylethanolamine (dihexadec-9enoyl, n-C16:1) => Hexadecenoate (n-C16:1) + H+ + 2-Acyl-sn-glycero-3-phosphoethanolamine (n-C16:1)  (periplasm)
   Genes: E2348C_4121

230. Phospholipase A1 (phosphatidylethanolamine, n-C18:0) (periplasm), EC 3.1.1.32
   phosphatidylethanolamine (dioctadecanoyl, n-C18:0) + H2O => 2-Acyl-sn-glycero-3-phosphoethanolamine (n-C18:0) + octadecanoate (n-C18:0) + H+  (periplasm)
   Genes: E2348C_4121

231. Phospholipase A1 (phosphatidylethanolamine, n-C18:1) (periplasm)
   H2O + phosphatidylethanolamine (dioctadec-11-enoyl, n-C18:1) => octadecenoate (n-C18:1) + 2-Acyl-sn-glycero-3-phosphoethanolamine (n-C18:1) + H+  (periplasm)
   Genes: E2348C_4121

232. Phospholipase A2 (phosphatidylethanolamine, n-C12:0) (periplasm)
   phosphatidylethanolamine (didodecanoyl, n-C12:0) + H2O => 1-Acyl-sn-glycero-3-phosphoethanolamine (n-C12:0) + Dodecanoate (n-C12:0) + H+  (periplasm)
   Genes: E2348C_4121

233. Lysophospholipase L1 (2-acylglycerophosphoethanolamine, n-C12:0) (periplasm)
   1-Acyl-sn-glycero-3-phosphoethanolamine (n-C12:0) + H2O => sn-Glycero-3-phosphoethanolamine + Dodecanoate (n-C12:0) + H+  (periplasm)
   Genes: E2348C_0433

234. Glycerophosphodiester phosphodiesterase (Glycerophosphoethanolamine), EC 3.1.4.2, 3.1.4.46
   H2O + sn-Glycero-3-phosphoethanolamine => Ethanolamine + Glycerol 3-phosphate + H+  (periplasm)
   Genes: E2348C_2382

235. Phospholipase A2 (phosphatidylethanolamine, n-C14:0) (periplasm)
   phosphatidylethanolamine (ditetradecanoyl, n-C14:0) + H2O => tetradecanoate (n-C14:0) + H+ + 1-Acyl-sn-glycero-3-phosphoethanolamine (n-C14:0)  (periplasm)
   Genes: E2348C_4121

236. Lysophospholipase L1 (2-acylglycerophosphoethanolamine, n-C14:0) (periplasm)
   H2O + 1-Acyl-sn-glycero-3-phosphoethanolamine (n-C14:0) => sn-Glycero-3-phosphoethanolamine + tetradecanoate (n-C14:0) + H+  (periplasm)
   Genes: E2348C_0433

237. Phospholipase A2 (phosphatidylethanolamine, n-C14:1) (periplasm)
   H2O + phosphatidylethanolamine (ditetradec-7-enoyl, n-C14:1) => H+ + 1-Acyl-sn-glycero-3-phosphoethanolamine (n-C14:1) + tetradecenoate (n-C14:1)  (periplasm)
   Genes: E2348C_4121

238. Lysophospholipase L1 (2-acylglycerophosphoethanolamine, n-C14:1) (periplasm)
   H2O + 1-Acyl-sn-glycero-3-phosphoethanolamine (n-C14:1) => tetradecenoate (n-C14:1) + sn-Glycero-3-phosphoethanolamine + H+  (periplasm)
   Genes: E2348C_0433

239. Phospholipase A2 (phosphatidylethanolamine, n-C16:0) (periplasm)
   H2O + phosphatidylethanolamine (dihexadecanoyl, n-C16:0) => 1-Acyl-sn-glycero-3-phosphoethanolamine (n-C16:0) + Hexadecanoate (n-C16:0) + H+  (periplasm)
   Genes: E2348C_4121

240. Lysophospholipase L1 (2-acylglycerophosphoethanolamine, n-C16:0) (periplasm)
   1-Acyl-sn-glycero-3-phosphoethanolamine (n-C16:0) + H2O => Hexadecanoate (n-C16:0) + sn-Glycero-3-phosphoethanolamine + H+  (periplasm)
   Genes: E2348C_0433

241. Phospholipase A2 (phosphatidylethanolamine, n-C16:1) (periplasm)
   phosphatidylethanolamine (dihexadec-9enoyl, n-C16:1) + H2O => Hexadecenoate (n-C16:1) + 1-Acyl-sn-glycero-3-phosphoethanolamine (n-C16:1) + H+  (periplasm)
   Genes: E2348C_4121

242. Lysophospholipase L1 (2-acylglycerophosphoethanolamine, n-C16:1) (periplasm)
   H2O + 1-Acyl-sn-glycero-3-phosphoethanolamine (n-C16:1) => Hexadecenoate (n-C16:1) + sn-Glycero-3-phosphoethanolamine + H+  (periplasm)
   Genes: E2348C_0433

243. Phospholipase A2 (phosphatidylethanolamine, n-C18:0) (periplasm)
   phosphatidylethanolamine (dioctadecanoyl, n-C18:0) + H2O => 1-Acyl-sn-glycero-3-phosphoethanolamine (n-C18:0) + octadecanoate (n-C18:0) + H+  (periplasm)
   Genes: E2348C_4121

244. Lysophospholipase L1 (2-acylglycerophosphoethanolamine, n-C18:0) (periplasm)
   H2O + 1-Acyl-sn-glycero-3-phosphoethanolamine (n-C18:0) => sn-Glycero-3-phosphoethanolamine + octadecanoate (n-C18:0) + H+  (periplasm)
   Genes: E2348C_0433

245. Phospholipase A2 (phosphatidylethanolamine, n-C18:1) (periplasm)
   H2O + phosphatidylethanolamine (dioctadec-11-enoyl, n-C18:1) => 1-Acyl-sn-glycero-3-phosphoethanolamine (n-C18:1) + octadecenoate (n-C18:1) + H+  (periplasm)
   Genes: E2348C_4121

246. Lysophospholipase L1 (2-acylglycerophosphoethanolamine, n-C18:1) (periplasm)
   H2O + 1-Acyl-sn-glycero-3-phosphoethanolamine (n-C18:1) => octadecenoate (n-C18:1) + sn-Glycero-3-phosphoethanolamine + H+  (periplasm)
   Genes: E2348C_0433